De Novo Triacylglycerol Biosynthesis TG(18:3(6Z,9Z,12Z)/18:3(9Z,12Z,15Z)/20:3(8Z,11Z,14Z)) (SMP0066885, PW067895)

Organism: Mus musculus
Category: Metabolic

Steps
1. NADH + Dihydroxyacetone phosphate + Hydrogen Ion => NAD + Glycerol 3-phosphate; catalyst: Glycerol-3-phosphate dehydrogenase [NAD(+)], cytoplasmic (Gpd1)
2. gamma-Linolenoyl-CoA + Glycerol 3-phosphate => Coenzyme A + LPA(18:3(6Z,9Z,12Z)/0:0); catalyst: Glycerol-3-phosphate acyltransferase 1, mitochondrial (Gpam)
3. Transport: LPA(18:3(6Z,9Z,12Z)/0:0) [Mitochondrial Outer Membrane] => LPA(18:3(6Z,9Z,12Z)/0:0) [Endoplasmic Reticulum Membrane]
4. alpha-Linolenoyl-CoA + LPA(18:3(6Z,9Z,12Z)/0:0) => Coenzyme A + PA(18:3(6Z,9Z,12Z)/18:3(9Z,12Z,15Z)); catalyst: 1-acyl-sn-glycerol-3-phosphate acyltransferase beta (Agpat2)
5. Water + PA(18:3(6Z,9Z,12Z)/18:3(9Z,12Z,15Z)) => DG(18:3(6Z,9Z,12Z)/18:3(9Z,12Z,15Z)/0:0) + Phosphate; catalyst: Phosphatidate phosphatase LPIN1 (Lpin1)
6. DG(18:3(6Z,9Z,12Z)/18:3(9Z,12Z,15Z)/0:0) + Dihomo-gamma-Linolenoyl-CoA => TG(18:3(6Z,9Z,12Z)/18:3(9Z,12Z,15Z)/20:3(8Z,11Z,14Z)) + Coenzyme A; catalyst: Diacylglycerol O-acyltransferase 1 (Dgat1)

Linked pathways
Glycolysis via Dihydroxyacetone phosphate

Proteins
Diacylglycerol O-acyltransferase 1 (Dgat1, Q9Z2A7); Glycerol-3-phosphate acyltransferase 1, mitochondrial (Gpam, Q61586); Phosphatidate phosphatase LPIN1 (Lpin1, Q91ZP3); 1-acyl-sn-glycerol-3-phosphate acyltransferase beta (Agpat2, Q8K3K7); Glycerol-3-phosphate dehydrogenase [NAD(+)], cytoplasmic (Gpd1, P13707)

Metabolites
Coenzyme A; DG(18:3(6Z,9Z,12Z)/18:3(9Z,12Z,15Z)/0:0); Dihomo-gamma-Linolenoyl-CoA; Dihydroxyacetone phosphate; Glycerol 3-phosphate; Hydrogen Ion; LPA(18:3(6Z,9Z,12Z)/0:0); NAD; NADH; PA(18:3(6Z,9Z,12Z)/18:3(9Z,12Z,15Z)); Phosphate; TG(18:3(6Z,9Z,12Z)/18:3(9Z,12Z,15Z)/20:3(8Z,11Z,14Z)); Water; alpha-Linolenoyl-CoA; gamma-Linolenoyl-CoA

Description
A triglyceride (TG, triacylglycerol, TAG, or triacylglyceride) is an ester derived from glycerol and three fatty acids. Triglycerides are the main constituents of body fat in humans and other animals, as well as vegetable fat. They are also present in the blood to enable the bidirectional transference of adipose fat and blood glucose from the liver, and are a major component of human skin oils (Wikipedia). De novo biosynthesis of triglycerides is also known as the phosphatidic acid pathway, and it is mainly associated with the liver and adipose tissue. All membrane-localized enzymes are coloured dark green in the image. First, dihydroxyacetone phosphate (or glycerone phosphate) from glycolysis is used by the cytosolic enzyme glycerol-3-phosphate dehydrogenase [NAD(+)] to synthesize sn-glycerol 3-phosphate. Second, the mitochondrial outer membrane enzyme glycerol-3-phosphate acyltransferase esterifies an acyl-group to the sn-1 position of sn-glycerol 3-phosphate to form 1-acyl-sn-glycerol 3-phosphate (lysophosphatidic acid or LPA). The next three steps are localized to the endoplasmic reticulum membrane. The enzyme 1-acyl-sn-glycerol-3-phosphate acyltransferase converts LPA into phosphatidic acid (1,2-diacyl-sn-glycerol 3-phosphate) by esterifying an acyl-group to the sn-2 position of the glycerol backbone. Next, magnesium-dependent phosphatidate phosphatase catalyzes the conversion of phosphatidic acid into diacylglycerol. Last, the enzyme diacylglycerol O-acyltransferase synthesizes triacylglycerol from diacylglycerol and a fatty acyl-CoA.